Degradation of aromatic compounds - Streptomyces sp. FR-008
KEGG pathway stfr01220
Organism: Streptomyces sp. FR-008 (Prokaryotes > Bacteria > Actinomycetota > Streptomyces)
Projected from a reference pathway through KEGG orthologs, so not all of it need apply to this organism.
Only part of this genome's gene assignments is listed here.
Class: Pathway map

Microorganisms are known to be capable of degrading diverse chemical substances including man-made chemicals in the environment that are mostly aromatic compounds. This diagram illustrates combination patterns of reaction modules for biodegradation of aromatic compounds, consisting of three main types of ring dihydroxylation modules, followed by meta- or ortho-cleavage modules, together with an optional preprocessing module for converting methyl group to carboxyl group on the aromatic ring.

Reactions
* 4-Hydroxy-2-oxopentanoate => Pyruvate + Acetaldehyde. Acetaldehyde + Pyruvate <=> 4-Hydroxy-2-oxopentanoate (R00750, EC 4.1.3.39). Catalysed by 4-hydroxy 2-oxovalerate aldolase: SFR_6717.
* Acetaldehyde => Acetyl-CoA. Acetaldehyde + CoA + NAD+ <=> Acetyl-CoA + NADH + H+ (R00228, EC 1.2.1.10). Catalysed by acetaldehyde dehydrogenase: SFR_6716.
* trans-Cinnamate => cis-3-(3-Carboxyethenyl)-3,5-cyclohexadiene-1,2-diol. trans-Cinnamate + Oxygen + NADH + H+ <=> cis-3-(3-Carboxyethenyl)-3,5-cyclohexadiene-1,2-diol + NAD+ (R06783, EC 1.14.12.19). Catalysed by 3-phenylpropionate/trans-cinnamate dioxygenase ferredoxin component: SFR_5781.
* trans-3-Hydroxycinnamate => trans-2,3-Dihydroxycinnamate. trans-3-Hydroxycinnamate + Oxygen + NADH + H+ <=> trans-2,3-Dihydroxycinnamate + H2O + NAD+ (R06787, EC 1.14.13.127). Catalysed by 3-(3-hydroxy-phenyl)propionate hydroxylase: mhpA (SFR_6720).
* Phenol => 4-Hydroxybenzoate. 4-Hydroxybenzoate <=> Phenol + CO2 (R01238, EC 4.1.1.61). Catalysed by flavin prenyltransferase: SFR_4223.
* 3-(3-Hydroxyphenyl)propanoic acid => 3-(2,3-Dihydroxyphenyl)propanoate. 3-(3-Hydroxyphenyl)propanoic acid + Oxygen + NADH + H+ <=> 3-(2,3-Dihydroxyphenyl)propanoate + H2O + NAD+ (R06786, EC 1.14.13.127). Catalysed by 3-(3-hydroxy-phenyl)propionate hydroxylase: mhpA.
* Phenylpropanoate => cis-3-(Carboxy-ethyl)-3,5-cyclo-hexadiene-1,2-diol. Phenylpropanoate + Oxygen + NADH + H+ <=> cis-3-(Carboxy-ethyl)-3,5-cyclo-hexadiene-1,2-diol + NAD+ (R06782, EC 1.14.12.19). Catalysed by 3-phenylpropionate/trans-cinnamate dioxygenase ferredoxin component: SFR_5781.
